AGORA2 Staphylococcus aureus subsp aureus VCU006: Exchange/demand reaction
Organism: Staphylococcus aureus subsp aureus VCU006
184 reactions and 107 genes.

1. Demand for ATP, Cytosolic (DM_atp_c_)
   ATP + H2O => ADP + H+ + phosphate  (cytosol)
   MetaNetX MNXR892

2. DNA replication (dreplication)
   => DNA replication  (cytosol)
   Genes: SEVCU006_RS10745 and SEVCU006_RS13995 and SEVCU006_RS16535 and SEVCU006_RS13260 and SEVCU006_RS13265 and SEVCU006_RS16540 and SEVCU006_RS10190 and unknown gene and SEVCU006_RS13990 and SEVCU006_RS12485 and SEVCU006_RS13875 and SEVCU006_RS03545 and SEVCU006_RS03550 and SEVCU006_RS08780 and SEVCU006_RS10650 and SEVCU006_RS12605 and SEVCU006_RS12685 and (SEVCU006_RS03960 or SEVCU006_RS08320) and unknown gene and SEVCU006_RS10070 and SEVCU006_RS16560 and SEVCU006_RS16555 and SEVCU006_RS06520

3. Protein biosynthesis (pbiosynthesis)
   => Protein biosynthesis  (cytosol)
   Genes: SEVCU006_RS04370 and unknown genes and SEVCU006_RS04435 and SEVCU006_RS04325 and SEVCU006_RS04460 and SEVCU006_RS04300 and SEVCU006_RS05160 and SEVCU006_RS04335 and SEVCU006_RS04405 and SEVCU006_RS12550 and SEVCU006_RS16530 and SEVCU006_RS03520 and SEVCU006_RS10405 and SEVCU006_RS06800 and SEVCU006_RS04420 and SEVCU006_RS10485 and SEVCU006_RS04425 and SEVCU006_RS04380 and SEVCU006_RS10475 and SEVCU006_RS13165 and SEVCU006_RS06380 and SEVCU006_RS04450 and SEVCU006_RS04410 and SEVCU006_RS08325 and SEVCU006_RS10640 and SEVCU006_RS04445 and SEVCU006_RS04295 and SEVCU006_RS12045 and SEVCU006_RS03840 and SEVCU006_RS04440 and SEVCU006_RS12640 and SEVCU006_RS04385 and SEVCU006_RS06770 and SEVCU006_RS12395 and SEVCU006_RS12810 and SEVCU006_RS11385 and unknown gene and SEVCU006_RS10185 and SEVCU006_RS09460 and SEVCU006_RS04375 and SEVCU006_RS10340 and SEVCU006_RS06485 and SEVCU006_RS11050 and SEVCU006_RS10885 and SEVCU006_RS10620 and SEVCU006_RS10535 and (SEVCU006_RS10015 or SEVCU006_RS16695 or SEVCU006_RS13160) and SEVCU006_RS10135 and SEVCU006_RS12720 and SEVCU006_RS04365 and SEVCU006_RS12100 and SEVCU006_RS10625 and SEVCU006_RS05105 and (SEVCU006_RS06340 or SEVCU006_RS06335) and SEVCU006_RS04430 and SEVCU006_RS04345 and SEVCU006_RS04465 and SEVCU006_RS04455 and SEVCU006_RS13785 and SEVCU006_RS04400 and SEVCU006_RS05115 and unknown gene and SEVCU006_RS05155 and unknown gene and SEVCU006_RS08315 and SEVCU006_RS12510 and SEVCU006_RS03525 and SEVCU006_RS10400 and SEVCU006_RS12105 and SEVCU006_RS05165 and SEVCU006_RS04415 and SEVCU006_RS12625 and SEVCU006_RS05190 and SEVCU006_RS04340 and SEVCU006_RS03530 and SEVCU006_RS04390

4. RNA transcription (rtranscription)
   => RNA transcription  (cytosol)
   Genes: SEVCU006_RS06825 and SEVCU006_RS12600 and unknown gene and SEVCU006_RS13800 and SEVCU006_RS12635 and SEVCU006_RS05175 and SEVCU006_RS16525 and SEVCU006_RS05180 and SEVCU006_RS06830 and SEVCU006_RS04330 and SEVCU006_RS12775 and unknown genes

Boundary reactions, cytosol, leaves the system: 4-Hydroxy-benzyl alcohol; 5-deoxyribose; 5-Methylthio-D-ribose; S-Adenosyl-4-methylthio-2-oxobutanoate; Hydroquinone; Sodium; Biotin; 5-Deoxyadenosine; teichuronic acid (GlcA + GalNac, 45 repeating unit).

Boundary reactions, cytosol, both ways: 4,5-dihydroxy-2,3-pentanedione; Produced biomass; Peptidoglycan polymer (n-1 subunits); Sulfur.

Boundary reactions, extracellular space, both ways: 2-Oxobutanoate; 4-Amino-5-hydroxymethyl-2-methylpyrimidine; 5-Aminosalicylic Acid (Mesalamine); 7-Aminoclonazepam; Acetate; N-Acetyl-5-Aminosalicylic Acid; Acetaldehyde; N-acetyl-D-glucosamine; N-Acetylisoniazid; N-acetylneuraminate; (R)-Acetoin; Adenine; Adenosine; Adenosylcobalamin; 2-Oxoglutarate; D-alanine; L-alanine; L-alanyl-L-aspartate; L-alanyl-L-glutamine; L-alanyl-L-glutamate; L-alanylglycine; L-alanyl-L-histidine; L-alanyl-L-leucine; L-alanyl-L-threonine; 7-Amino Nitrozepam; L-arabinose; Arbutin; L-arginine; Arsenobetaine; arsenite; arsenate; L-aspartate; Biotin; benzoate; Benzamide; calcium(2+); Cob(I)alamin; Cadmium; L-cysteinylglycine; Chloramphenicol; Choline; Choline sulfate; Citrate; Chloride; Carbon dioxide; Co2+; L-Carnitine; crotonobetaine; Cu2+; L-cysteine; Cytidine; Clonazepam; 2-deoxyadenosine; Deoxycytidine; Gemcitabine; 2,2-Difluorodeoxyuridine; Deoxyguanosine; Diacetyl; Deoxyinosine; 2-deoxy-D-ribose; Deoxyuridine; Ethanol; formaldehyde; Fe2+; Fe3+; Ferrichrome; Folate; Formate; D-Fructose; L-Fucose 1-phosphate; D-Glucose 6-phosphate; D-Galactose; galactitol; D-Glucosamine; gamma-butyrobetaine; D-glucose; D-gluconate; L-glutamine; L-glutamate; Glycine; Glycyl-L-asparagine; Glycyl-L-aspartate; glycine betaine; Glycerol; Glycerol 3-phosphate; Gly-Cys; Glycyl-L-glutamine; Glycyl-L-glutamate; Glycylleucine; Glycyl-L-methionine; Glycylphenylalanine; Glycylproline; Glycyl-L-tyrosine; proton; Water; Hydrogen sulfide; Hg2+; L-histidine; L-isoleucine; Inosine; Isoniazid; potassium; D-lactate; L-lactate; Lactose; L-leucine; L-lysine; L-malate; Maltose; Maltohexaose; maltotriose; D-Mannose; D-Mannose 6-phosphate; methanol; D-Methionine; L-methionine; L-methionyl-L-alanine; L-methionine-R-sulfoxide; L-Methionine Sulfoxide; magnesium; Mn2+; D-Mannitol; Menaquinone 7; Menaquinone 8; Sodium; Nicotinate; Nicotinamide; Nitrosochloramphenicol; Ammonium; nickel; Nitrite; Nitrate; Nitrazepam, Benzalin, Neozepam; O2; Ornithine; Lead; Protoheme; hydrogenphosphate; Pimelate; (R)-Pantothenate; Diphosphate; L-proline; Putrescine; R406; R788 (Fostamatinib); D-ribose; Riboflavin; Salicin; D-glucitol; D-serine.

Boundary reactions, extracellular space, both ways: L-serine; Siroheme; sulfate; Spermidine; Succinate; Sucrose; Thiamin; Thymidine; trimethylamine; Trimethylamine N-oxide; Trehalose; uracil; Urea; Uridine; L-valine; Xanthine; Zinc.